One subsystem of SRR9274667.asm1 (Gibbons-Lab/2021_microbiome_course_data), a genome-scale metabolic model of an organism or community that the file does not name: 5 reactions and 3 genes.
The model file names no subsystems; reactions are grouped by the subsystem or pathway that their identifiers have in BiGG, VMH, KEGG or MetaCyc, so a group may be only a fragment of its pathway.

1. 4 amino 5 hydroxymethyl 2 methylpyrimidine synthetase
   5-amino-1-(5-phospho-D-ribosyl)imidazole + 2 H+ => 4-Amino-5-hydroxymethyl-2-methylpyrimidine + Glycolaldehyde + Phosphate  (cytosol)
   Genes: k141_235_63

2. Thiamin phosphatase, EC 3.1.3.2
   H2O + Thiamin monophosphate => Phosphate + Thiamin  (cytosol)

3. Thiamine diphosphokinase, EC 2.7.6.2
   ATP + Thiamin => AMP + H+ + Thiamine diphosphate  (cytosol)
   Genes: k141_523_24

4. Thiaminase, EC 3.5.99.2
   H2O + Thiamin => 4-Amino-5-hydroxymethyl-2-methylpyrimidine + 4-Methyl-5-(2-hydroxyethyl)-thiazole + H+  (cytosol)

5. Thiazole synthesis from xylulose
   L-Cysteine + 1-deoxy-D-xylulose + Oxidized ferredoxin + L-Tyrosine => 4-Hydroxy-benzyl alcohol + 4-Methyl-5-(2-hydroxyethyl)-thiazole + CO2 + Reduced ferredoxin + H2O + 2 H+ + Ammonium + Pyruvate  (cytosol)
   Genes: k141_235_62

Genes: k141_235_63, k141_235_62, k141_523_24

Subsystem: Thiamine metabolism